Pathway: Oxidative phosphorylation - Corynebacterium pseudotuberculosis 316
KEGG pathway cpg00190
Organism: Corynebacterium pseudotuberculosis 316 (Prokaryotes > Bacteria > Actinomycetota > Corynebacterium)
Genes are placed on KEGG's reference pathway by orthology. The organism may not use every step.
Class: Metabolism > Energy metabolism

[Reactions]
- Succinate + Quinone => Fumarate + Hydroquinone. Quinone + Succinate <=> Hydroquinone + Fumarate (R02164, EC 1.3.5.1). Catalysed by succinate dehydrogenase flavoprotein subunit: sdhA (CP316_01305); succinate dehydrogenase iron-sulfur subunit: CP316_01310; succinate dehydrogenase cytochrome b subunit: CP316_01300.

[Other genes on the map]
- CP316_05245: NAD(P)/FAD-dependent oxidoreductase [K03885; EC 1.6.5.9]
- CP316_07330: Rieske 2Fe-2S domain-containing protein [K03890; EC 7.1.1.8]
- CP316_07325: cytochrome b [K03891; EC 7.1.1.8]
- CP316_07335: c-type cytochrome [K03889; EC 7.1.1.8]
- CP316_05685: protoheme IX farnesyltransferase [K02257; EC 2.5.1.141]
- CP316_07345: cytochrome-c oxidase [K27109; EC 7.1.1.9]
- CP316_07340: cytochrome
- ctaD (CP316_08625): cytochrome c oxidase subunit I [K02274; EC 7.1.1.9]
- CP316_07350: cytochrome
- CP316_05680: heme
- CP316_08830: cytochrome ubiquinol oxidase subunit I [K00425; EC 7.1.1.7]
- cydB (CP316_08835): cytochrome d ubiquinol oxidase subunit II [K00426; EC 7.1.1.7]
- CP316_04400: F0F1 ATP synthase subunit alpha [K02111; EC 7.1.2.2, 7.2.2.1]
- atpD (CP316_04410): F0F1 ATP synthase subunit beta [K02112; EC 7.1.2.2, 7.2.2.1]
- CP316_04405: F0F1 ATP synthase subunit gamma [K02115]
- CP316_04395: F0F1 ATP synthase subunit delta [K02113]
- CP316_04415: F0F1 ATP synthase subunit epsilon [K02114]
- atpB (CP316_04380): F0F1 ATP synthase subunit [K02108]
- CP316_04390: F0F1 ATP synthase subunit
- CP316_04385: ATP synthase F0 subunit

[Modules complete in this genome]
- Cytochrome bc1 complex respiratory unit (M00151)
- Cytochrome c oxidase, prokaryotes (M00155)
- F-type ATPase, prokaryotes and chloroplasts (M00157)
